Energy metabolism in Peptoniphilus timonensis JC401
Subsystem of Bacillus timonensis JC401 (AlGepe/BioDataAnalysis), a genome-scale metabolic model of Peptoniphilus timonensis JC401. It holds 9 reactions and 33 genes.

reaction | equation | compartment | EC | gene rule | PMID
ATPS4: ATP synthase (four protons for one ATP) | phosphate [cytosol] + 4 H+ [extracellular] + ADP [cytosol] => H2O [cytosol] + 3 H+ [cytosol] + ATP [cytosol] | several | 3.6.3.14 | g.23344.CDS.2526 and (g.23344.CDS.2367 or g.23344.CDS.3125) and g.23344.CDS.2424 and unknown gene and g.23344.CDS.2239 and g.23344.CDS.2581 and g.23344.CDS.2057 and unknown genes | -
CYTBD: cytochrome oxidase bd (ubiquinol-8: 2 protons) | 2 H+ [cytosol] + 0.5 O2 [cytosol] + Ubiquinol-8 [cytosol] => H2O [cytosol] + 2 H+ [extracellular] + Ubiquinone-8 [cytosol] | several | 1.10.3.14 | unknown genes and g.23344.CDS.3775) or (g.23344.CDS.60 and unknown genes | -
CYTB_B3: menauinol oxidase (7:2 protons) | 4 H+ [cytosol] + 0.5 O2 [cytosol] + Menaquinol 7 [cytosol] => H2O [cytosol] + 4 H+ [extracellular] + Menaquinone 7 [cytosol] | several | 1.10.3.12 | g.23344.CDS.3681 and g.23344.CDS.3920 and g.23344.CDS.3311 and g.23344.CDS.3604 | -
NADH5: NADH dehydrogenase (ubiquinone-8 ) | H+ + NADH + Ubiquinone-8 => NAD+ + Ubiquinol-8 | cytosol | 1.6.5.3 | g.23344.CDS.1190 or g.23344.CDS.1395 or g.23344.CDS.3640 or g.23344.CDS.3394 or g.23344.CDS.232 or g.23344.CDS.4304 | -
NADH6: NADH dehydrogenase (ubiquinone-8 & 3.5 protons) | 4.5 H+ [cytosol] + NADH [cytosol] + Ubiquinone-8 [cytosol] => NAD+ [cytosol] + 3.5 H+ [extracellular] + Ubiquinol-8 [cytosol] | several | 1.6.5.3 | g.23344.CDS.2115 and unknown gene and g.23344.CDS.2773 and unknown genes and g.23344.CDS.2463 and g.23344.CDS.2337 and g.23344.CDS.2447 and g.23344.CDS.2033 and g.23344.CDS.2584 and g.23344.CDS.2153 and g.23344.CDS.2891 and g.23344.CDS.2445 and g.23344.CDS.2130 | -
NADH9: NADH dehydrogenase (demethylmenaquinone-8 & 0 protons) | H+ + NADH + 2-Demethylmenaquinone 8 => NAD+ + 2-Demethylmenaquinol 8 | cytosol | 1.6.5.3 | g.23344.CDS.232 or g.23344.CDS.3640 or g.23344.CDS.3394 or g.23344.CDS.1190 or g.23344.CDS.1395 or g.23344.CDS.4304 | -
NTRIR2x: nitrite Reductase (NADH) | 5 H+ + 3 NADH + Nitrite => 2 H2O + Ammonium + 3 NAD+ | cytosol | 1.7.1.15 | (g.23344.CDS.3994 or g.23344.CDS.1552 or g.23344.CDS.1683) and unknown genes | -
CYTBD2: cytochrome oxidase bd (menaquinol-8: 2 protons) | 2 H+ [cytosol] + 0.5 O2 [cytosol] + Menaquinol 8 [cytosol] => H2O [cytosol] + 2 H+ [extracellular] + Menaquinone 8 [cytosol] | several | 1.10.3.12 | g.23344.CDS.3775 | -
NADH10: NADH dehydrogenase (menaquinone-8 & 0 protons) | H+ + NADH + Menaquinone 8 => NAD+ + Menaquinol 8 | cytosol | 1.6.5.3 | g.23344.CDS.232 or g.23344.CDS.1190 or g.23344.CDS.1395 or g.23344.CDS.3640 or g.23344.CDS.3394 or g.23344.CDS.4304 | -